Bacteroides intestinalis 341, DSM 17393 (cgj-tang/MAMBO_MCMC_run): Threonine and Lysine Metabolism
Organism: Bacteroides intestinalis
10 reactions and 10 genes.
The model file names no subsystems; reactions are grouped by the subsystem or pathway that their identifiers have in BiGG, VMH, KEGG or MetaCyc, so a group may be only a fragment of its pathway.

reaction | equation | compartment | EC | gene rule | PMID
L-2-amino-3-oxobutanoate decarboxylation (spontaneous) | L-2-amino-3-oxobutanoic acid + H+ => ammonioacetone + CO2 | cytosol | 1.1.1.381 | - | -
diaminopimelate epimerase | LL-2,6-Diaminoheptanedioate <=> meso-2,6-Diaminoheptanedioate | cytosol | 5.1.1.7 | 471870.8.peg.1794 | -
diaminopimelate decarboxylase | meso-2,6-Diaminoheptanedioate + H+ => CO2 + L-lysinium(1+) | cytosol | 4.1.1.20 | 471870.8.peg.3288 | -
Lysine 2,3-aminomutase (EC 5.4.3.2) | L-lysinium(1+) <=> (3S)-3,6-Diaminohexanoate | cytosol | 5.4.3.2 | 0000000.0.peg.3841 | -
homoserine dehydrogenase (NADPH) | L-homoserine + NADP+ <=> L-Aspartate 4-semialdehyde + H+ + NADPH | cytosol | 1.1.1.3 | 471870.8.peg.4531 | -
aspartate-semialdehyde dehydrogenase | L-Aspartate 4-semialdehyde + NADP+ + phosphate <=> 4-Phospho-L-aspartate + H+ + NADPH | cytosol | 1.2.1.11 | 471870.8.peg.660 | -
dihydrodipicolinate synthase | L-Aspartate 4-semialdehyde + pyruvate => 2,3-Dihydrodipicolinate + 2 H2O + H+ | cytosol | 4.3.3.7 | 471870.8.peg.1875 | -
dihydrodipicolinate reductase (NADPH) | 2,3-Dihydrodipicolinate + H+ + NADPH => NADP+ + 2,3,4,5-Tetrahydrodipicolinate | cytosol | 1.3.1.26 | 471870.8.peg.1256 | -
homoserine kinase | ATP + L-homoserine => ADP + H+ + O-phosphonato-L-homoserine(2-) | cytosol | 2.7.1.39 | 471870.8.peg.2358 or 471870.8.peg.4530 | -
threonine synthase | H2O + O-phosphonato-L-homoserine(2-) => phosphate + L-threonine | cytosol | 4.2.3.1 | 471870.8.peg.4529 | -